Methane metabolism in Haemophilus haemolyticus
Subsystem of 726.440 (emmamglass/Bacterial_Pathogens_GENRE_Database), a genome-scale metabolic model of Haemophilus haemolyticus. It holds 10 reactions and 15 genes.
The model file names no subsystems; reactions are grouped by the subsystem or pathway that their identifiers have in BiGG, VMH, KEGG or MetaCyc, so a group may be only a fragment of its pathway.
The model names genes by KEGG entries, such as fnc:HMPREF0946_01282. These are probably homologs, not this organism's own genes.

reaction | equation | compartment | EC | gene rule | PMID
rxn15964_c: 5,10-methylenetetrahydromethanopterin:glycine hydroxymethyltransferase | H4MPT + L-Serine ⇌ 5,10-Methylenetetrahydromethanopterin + H2O + Glycine | cytosol | 2.1.2.-, 2.1.2.1 | fnc:HMPREF0946_01282 or hiq:CGSHiGG_07995 | -
rxn31335_c: Fructose-Bisphosphate Aldolase, Putative | Glycerone-phosphate + Glyceraldehyde3-phosphate ⇌ D-fructose-1,6-bisphosphate | cytosol | 4.1.2.13 | dov:DSCO28_33870 or hay:C3V42_04845 | -
rxn31218_c: Fructose-1,6-Bisphosphatase, Putative / D-Fructose-1,6-Bisphosphate 1-Phosphohydrolase, Putative / Fbpase, Putative | D-fructose-1,6-bisphosphate + H2O ⇌ Phosphate + D-fructose-6-phosphate | cytosol | 3.1.3.11 | hhz:NCTC10839_01226 or hhz:NCTC10839_00538 | -
rxn34257_c: Phosphofructokinase | ATP + D-fructose-6-phosphate ⇌ ADP + H+ + D-fructose-1,6-bisphosphate | cytosol | 2.7.1.11 | hhz:NCTC10839_00011 | -
rxn06299_c: Hydrogen:Coenzyme F420 Oxidoreductase | Coenzyme F420 + H2 + H+ ⇌ Reduced coenzyme F420 | cytosol | 1.12.98.1 | dly:Dehly_0725 or mett:CIT01_04670 | -
rxn06294_c: Formylmethanofuran:(acceptor) oxidoreductase | Formylmethanofuran + H2O + A ⇌ Methanofuran + CO2 + AH2 | cytosol | 1.2.99.5 | dtu:Dtur_0248 | -
rxn07849_c: rxn07849 | H2O + Formylmethanofuran ⇌ Formate + Methanofuran | cytosol | 1.2.99.5 | dtu:Dtur_0248 | -
rxn33750_c: Formate dehydrogenase (NADP+) | Formate + NADP → NADPH + CO2 | cytosol | 1.17.1.10, 1.2.1.43 | chy:CHY_0733 or dal:Dalk_2596 | -
rxn33380_c: carbon-monoxide,water:ferredoxin oxidoreductase | Reducedferredoxin + CO2 + 3 H+ ⇌ Oxidizedferredoxin + H2O + CO | cytosol | 1.2.7.4 | cthm:CFE_0172 or tfr:BR63_06570 | -
rxn16238_c: L-glutamate:coenzyme gamma-F420-2 (ADP-forming) | ATP + L-Glutamate + Coenzyme F420 → 5-O-({[(2S)-1-{[(1S)-1-carboxylato-4-{[(1S)-1-carboxylato-4-{[(1S)-1,3-dicarboxylatopropyl]amino}-4-oxobutyl]amino}-4-oxobutyl]amino}-1-oxopropan-2-yl]oxy}phosphinato)-1-deoxy-1-(8-hydroxy-2,4-dioxo-2H-pyrimido[4,5-b]quinolin-3-id-10(4H)-yl)-D-ribitol + ADP + Phosphate + H+ | cytosol | 6.3.2.32 | proc:Ptc2401_00937 | -